Heavy Metal Tolerance in an organism or community that the file does not name
Subsystem of SRR9206360.asm1 (Gibbons-Lab/2021_microbiome_course_data), a genome-scale metabolic model of an organism or community that the file does not name. It holds 4 reactions and 3 genes.
The model file names no subsystems; reactions are grouped by the subsystem or pathway that their identifiers have in BiGG, VMH, KEGG or MetaCyc, so a group may be only a fragment of its pathway.

1. Cadmium  Cd2  transport out via proton antiport  cytosolexternal
   Cadmium [cytosol] + H+ [periplasm] → Cadmium [extracellular space] + H+ [cytosol]
   Genes: k141_29_155 and k141_75_277 and k141_75_278

2. Cadmium  Cd2  transport out via proton antiport  periplasmexternal
   Cadmium [periplasm] + H+ [periplasm] → Cadmium [extracellular space] + H+ [cytosol]
   Genes: k141_29_155 and k141_75_277 and k141_75_278

3. Zinc  Zn2  transport out via proton antiport  cytosolexternal
   H+ [periplasm] + Zinc [cytosol] → H+ [cytosol] + Zinc [extracellular space]
   Genes: k141_29_155 and k141_75_277 and k141_75_278

4. Zinc  Zn2  transport out via proton antiport  periplasmexternal
   H+ [periplasm] + Zinc [periplasm] → H+ [cytosol] + Zinc [extracellular space]
   Genes: k141_29_155 and k141_75_277 and k141_75_278